One subsystem of SRR9219868.asm1 (Gibbons-Lab/2021_microbiome_course_data), a genome-scale metabolic model of an organism or community that the file does not name: 17 reactions and 21 genes.
The model file names no subsystems; reactions are grouped by the subsystem or pathway that their identifiers have in BiGG, VMH, KEGG or MetaCyc, so a group may be only a fragment of its pathway.

reaction | equation | compartment | EC | gene rule | PMID
Alkaline phosphatase  Dihydroneopterin | 2-Amino-4-hydroxy-6-(erythro-1,2,3-trihydroxypropyl)dihydropteridine triphosphate + 3 H2O → Dihydroneopterin + 2 H+ + 3 Phosphate | cytosol | 3.1.3.1 | k141_149_35 or k141_197_12 | -
Folate reductase | Folate + Nicotinamide adenine dinucleotide phosphate - reduced + H+ → 7,8-Dihydrofolate + Nicotinamide adenine dinucleotide phosphate | cytosol | 1.5.1.3 | k141_156_63 | -
Glycolaldehyde dehydrogenase | Glycolaldehyde + H2O + Nicotinamide adenine dinucleotide → Glycolate + 2 H+ + Nicotinamide adenine dinucleotide - reduced | cytosol | 1.2.1.21 | k141_111_12 or k141_228_13 or k141_264_51 or k141_4_33 or k141_4_9 | -
2-amino-4-hydroxy-6-hydroxymethyldihydropteridine diphosphokinase | 2 Amino 4 hydroxy 6 hydroxymethyl 7 8 dihydropteridine + ATP → 2 Amino 4 hydroxy 6 hydroxymethyl 7 8 dihydropteridine diphosphate + AMP + H+ | cytosol | - | k141_25_9 or k141_85_46 | -
Dihydropteroate synthase | 2 Amino 4 hydroxy 6 hydroxymethyl 7 8 dihydropteridine diphosphate + 4-Aminobenzoate → Dihydropteroate + Diphosphate | cytosol | 2.5.1.15 | k141_85_46 | -
Aminomethyltransferase | 5-Formyltetrahydrofolate + H+ → H2O + 5,10-Methenyltetrahydrofolate | cytosol | 2.1.2.10 | k141_101_15 or k141_101_21 | -
Methenyltetrahydrofolate cyclohydrolase | H2O + 5,10-Methenyltetrahydrofolate ⇌ 10-Formyltetrahydrofolate + H+ | cytosol | 1.5.1.15, 3.5.4.9 | k141_95_4 | -
Formyltetrahydrofolate deformylase | 10-Formyltetrahydrofolate + H2O → Formate + H+ + 5,6,7,8-Tetrahydrofolate | cytosol | 3.5.1.10 | k141_43_7 | -
Formate-tetrahydrofolate ligase | ATP + Formate + 5,6,7,8-Tetrahydrofolate → 10-Formyltetrahydrofolate + ADP + Phosphate | cytosol | 6.3.4.3 | k141_95_4 | -
Glycine Cleavage System | Glycine + Nicotinamide adenine dinucleotide + 5,6,7,8-Tetrahydrofolate → CO2 + 5,10-Methylenetetrahydrofolate + Nicotinamide adenine dinucleotide - reduced + Ammonium | cytosol | 1.4.4.2, 1.8.1.4, 2.1.2.10 | k141_101_22 or (k141_101_21 and k141_101_22 and k141_101_23 and k141_267_21) | -
Methylenetetrahydrofolate dehydrogenase (NADP) | 5,10-Methylenetetrahydrofolate + Nicotinamide adenine dinucleotide phosphate ⇌ 5,10-Methenyltetrahydrofolate + Nicotinamide adenine dinucleotide phosphate - reduced | cytosol | 1.5.1.5 | k141_95_4 | -
Methenyltetrahydrofolate cyclohydrolase | H2O + 5,10-Methenyltetrahydrofolate → 10-Formyltetrahydrofolate + H+ | cytosol | 1.5.1.15, 3.5.4.9 | k141_95_4 | -
Tetrahydrofolate aminomethyltransferase | H2O + 5,10-Methenyltetrahydrofolate → 5-Formyltetrahydrofolate + H+ | cytosol | 2.1.2.10 | k141_280_32 | -
5 formethyltetrahydrofolate cyclo ligase | 5-Formyltetrahydrofolate + ATP → ADP + 5,10-Methenyltetrahydrofolate + Phosphate | cytosol | 6.3.3.2 | k141_101_15 | -
Methylenetetrahydrofolate dehydrogenase  NAD | 5,10-Methylenetetrahydrofolate + Nicotinamide adenine dinucleotide → 5,10-Methenyltetrahydrofolate + Nicotinamide adenine dinucleotide - reduced | cytosol | 1.5.1.15 | k141_35_1 or k141_95_4 | -
5,10-methylenetetrahydrofolate reductase (NADH) | 2 H+ + 5,10-Methylenetetrahydrofolate + Nicotinamide adenine dinucleotide - reduced → 5-Methyltetrahydrofolate + Nicotinamide adenine dinucleotide | cytosol | 1.5.1.20 | k141_6_47 | -
5 10 methylenetetrahydrofolatereductase  NADPH | 2 H+ + 5,10-Methylenetetrahydrofolate + Nicotinamide adenine dinucleotide phosphate - reduced → 5-Methyltetrahydrofolate + Nicotinamide adenine dinucleotide phosphate | cytosol | 1.5.1.20 | k141_35_10 or k141_6_47 | -

Genes: k141_149_35, k141_197_12, k141_85_46, k141_156_63, k141_101_15, k141_101_21, k141_43_7, k141_95_4, k141_111_12, k141_228_13, k141_264_51, k141_4_33, k141_4_9, k141_101_22, k141_101_23, k141_267_21, k141_25_9, k141_35_1, k141_6_47, k141_35_10, k141_280_32

Subsystem: Folate Metabolism